Methionine and cysteine metabolism in Bacteroides thetaiotaomicron
Subsystem of M_Bacteroides_thetaiotaomicron_VPI_5482 (IdunBurgos/SteadierCom-Case-Studies), a genome-scale metabolic model of Bacteroides thetaiotaomicron. It holds 6 reactions and 8 genes.
The model file names no subsystems; reactions are grouped by the subsystem or pathway that their identifiers have in BiGG, VMH, KEGG or MetaCyc, so a group may be only a fragment of its pathway.

1. Adenosylhomocysteinase, EC 3.3.1.1
   S-Adenosyl-L-homocysteine + Water ⇌ Adenosine + L-homocysteine  (cytoplasm)
   Genes: 6666666.58896.peg.2988

2. S-adenosylhomocysteine nucleosidase reversible, EC 3.2.2.9
   S-Adenosyl-L-homocysteine + Water ⇌ Adenine + S-Ribosyl-L-homocysteine  (cytoplasm)
   Genes: 6666666.58896.peg.4744 and 6666666.58896.peg.4744

3. L-methionine-S-oxide reductase, reversible, EC 1.8.4.13, 1.8.4.14
   L-Methionine Sulfoxide + Reduced thioredoxin ⇌ Water + L-methionine + Oxidized thioredoxin  (cytoplasm)
   Genes: 6666666.58896.peg.2674

4. cysteine synthase (Thiosulfate), EC 2.5.1.47
   O-Acetyl-L-serine + Reduced thioredoxin + thiosulfate(2-) ⇌ Acetate + L-cysteine + proton + Sulfite + Oxidized thioredoxin  (cytoplasm)
   Genes: 226186.12.peg.1902 or 6666666.58896.peg.3292

5. Serine acetyltransferase (EC 2.3.1.30)
   Acetyl-CoA + L-serine → O-Acetyl-L-serine + Coenzyme A  (cytoplasm)
   Genes: 226186.12.3320_1.peg or 226186.12.392_1.peg

6. L-Serine Ammonia-Lyase Ec:4.3.1.17
   L-serine → Ammonium + Pyruvate  (cytoplasm)
   Genes: 6666666.58896.peg.4982